Fatty acid biosynthesis in Streptococcus pyogenes M1 GAS
Subsystem of 160490.10 (emmamglass/PATHGENN), a genome-scale metabolic model of Streptococcus pyogenes M1 GAS. It holds 36 reactions and 14 genes.
The model file names no subsystems; reactions are grouped by the subsystem or pathway that their identifiers have in BiGG, VMH, KEGG or MetaCyc, so a group may be only a fragment of its pathway.
The model names genes by KEGG entries, such as spy:SPy_1042. These are probably homologs, not this organism's own genes.

reaction | equation | compartment | EC | gene rule | PMID
Fatty-Acyl-Acp Hydrolase (N-C8:0) | H2O + Octanoyl-ACP <=> octanoate + H+ + ACP | cytosol | 3.1.2.-, 3.1.2.14 | spy:SPy_1042 | -
3-oxo-hexanoyl-[acyl-carrier protein] synthase | Butyryl-ACP + Malonyl-acyl-carrierprotein- <=> 3-Oxohexanoyl-[acp] + ACP + CO2 | cytosol | 2.3.1.179, 2.3.1.180, 2.3.1.41 | spy:SPy_1748 | -
3-Hydroxyhexanoyl-[Acyl-Carrier Protein] Reductase | D-3-Hydroxyhexanoyl-[acp] + NADP <=> NADPH + 3-Oxohexanoyl-[acp] | cytosol | 1.1.1.100, 2.3.1.85, 2.3.1.86 | spy:SPy_1749 or spy:SPy_0440 | -
3-oxoacyl-[acyl-carrier-protein] synthase | Myristoyl-ACP + Malonyl-acyl-carrierprotein- <=> 3-oxohexadecanoyl-acp + CO2 + ACP | cytosol | 2.3.1.179, 2.3.1.180, 2.3.1.41 | spy:SPy_1748 | -
(3R)-3-Hydroxypalmitoyl-[acyl-carrier-protein]:NADP+ oxidoreductase | R-3-hydroxypalmitoyl-acyl-carrierprotein- + NADP + 2 H+ <=> NADPH + 3-oxohexadecanoyl-acp | cytosol | 1.1.1.100, 2.3.1.85, 2.3.1.86 | spy:SPy_1749 or spy:SPy_0440 | -
3-oxo-decanoyl-[acyl-carrier protein] synthase | Octanoyl-ACP + Malonyl-acyl-carrierprotein- <=> 3-oxodecanoyl-acp + CO2 + ACP | cytosol | 2.3.1.179, 2.3.1.180, 2.3.1.41 | spy:SPy_1748 | -
(3R)-3-Hydroxydecanoyl-[acyl-carrier-protein]:NADP+ oxidoreductase | (R)-3-Hydroxydecanoyl-[acyl-carrier protein] + NADP <=> NADPH + H+ + 3-oxodecanoyl-acp | cytosol | 1.1.1.100, 2.3.1.85, 2.3.1.86 | spy:SPy_1749 or spy:SPy_0440 | -
Beta-Ketoacyl-Acp Synthetase | Dodecanoyl-ACP + Malonyl-acyl-carrierprotein- <=> 3-oxotetradecanoyl-acp + CO2 + ACP | cytosol | 2.3.1.179, 2.3.1.180, 2.3.1.41 | spy:SPy_1748 | -
3-Oxo-Meristoyl-[Acyl-Carrier Protein] Reductase | HMA + NADP <=> NADPH + 3-oxotetradecanoyl-acp | cytosol | 1.1.1.100, 2.3.1.85, 2.3.1.86 | spy:SPy_1749 or spy:SPy_0440 | -
3-oxo-octanoyl-[acyl-carrier protein] synthase | Hexanoyl-ACP + H+ + Malonyl-acyl-carrierprotein- <=> 3-oxooctanoyl-acp + CO2 + ACP | cytosol | 2.3.1.179, 2.3.1.180, 2.3.1.41 | spy:SPy_1748 | -
(3R)-3-Hydroxyoctanoyl-[acyl-carrier-protein]:NADP+ oxidoreductase | (R)-3-Hydroxyoctanoyl-[acyl-carrier protein] + NADP <=> NADPH + H+ + 3-oxooctanoyl-acp | cytosol | 1.1.1.100, 2.3.1.85, 2.3.1.86 | spy:SPy_1749 or spy:SPy_0440 | -
Acetoacetyl-[Acyl-Carrier Protein] Synthase | Acetyl-ACP + Malonyl-acyl-carrierprotein- <=> Acetoacetyl-ACP + CO2 + ACP | cytosol | 2.3.1.179, 2.3.1.180, 2.3.1.41 | spy:SPy_1748 | -
(3R)-3-Hydroxybutanoyl-[acyl-carrier protein]:NADP+ oxidoreductase | (R)-3-Hydroxybutanoyl-[acyl-carrier protein] + NADP <=> NADPH + Acetoacetyl-ACP | cytosol | 1.1.1.100, 2.3.1.85, 2.3.1.86 | spy:SPy_1749 or spy:SPy_0440 | -
3-oxo-dodecanoyl-[acyl-carrier protein] synthase | Decanoyl-ACP + Malonyl-acyl-carrierprotein- <=> 3-oxododecanoyl-acp + CO2 + ACP | cytosol | 2.3.1.179, 2.3.1.180, 2.3.1.41 | spy:SPy_1748 | -
3-Oxo-Dodecanoyl-[Acyl-Carrier Protein] Reductase | D-3-Hydroxydodecanoyl-[acp] + NADP <=> NADPH + 3-oxododecanoyl-acp | cytosol | 1.1.1.100, 2.3.1.85, 2.3.1.86 | spy:SPy_1749 or spy:SPy_0440 | -
3-Oxoacyl-[Acyl-Carrier-Protein] Synthase Homolog | hexadecanoyl-acp + H+ + Malonyl-acyl-carrierprotein- <=> 3-Oxostearoyl-[acp] + CO2 + ACP | cytosol | 2.3.1.-, 2.3.1.179, 2.3.1.41 | spy:SPy_1748 | -
Fatty-Acyl-Acp Hydrolase (N-C10:0) | H2O + Decanoyl-ACP <=> Decanoate + H+ + ACP | cytosol | 3.1.2.-, 3.1.2.14 | spy:SPy_1042 | -
3.1.2.21-RXN | H2O + Dodecanoyl-ACP <=> ddca + H+ + ACP | cytosol | 3.1.2.14, 3.1.2.21 | spy:SPy_1042 | -
FabD | Malonyl-CoA + H+ + ACP <=> CoA + Malonyl-acyl-carrierprotein- | cytosol | 2.3.1.39, 2.3.1.85, 2.3.1.86 | spy:SPy_1750 | -
ACCOACr | ATP + Acetyl-CoA + H2CO3 => ADP + Phosphate + H+ + Malonyl-CoA | cytosol | 6.4.1.2 | spy:SPy_1747 or spy:SPy_1743 or spy:SPy_1744 or spy:SPy_1745 | -
2enoyl-acp reductase (c4:0) | NAD + Butyryl-ACP <=> But-2-enoyl-[acyl-carrier protein] + NADH + 2 H+ | cytosol | 1.3.1.9, 2.3.1.86 | spy:SPy_1751 | -
Crotonoyl-[Acyl-Carrier-Protein] Hydratase | (R)-3-Hydroxybutanoyl-[acyl-carrier protein] <=> H2O + But-2-enoyl-[acyl-carrier protein] | cytosol | 4.2.1.58 | spz:M5005_Spy1487 | -
C-acyltransferase(decarboxylating, oxoacyl- and enoyl-reducing) | NAD + Myristoyl-ACP <=> (2E)-Tetradecenoyl-[acp] + NADH + 2 H+ | cytosol | 1.3.1.9, 2.3.1.86 | spy:SPy_1751 | -
Fatty-Acid Synthase | HMA <=> H2O + (2E)-Tetradecenoyl-[acp] | cytosol | 2.3.1.85, 2.3.1.86, 4.2.1.59 | spz:M5005_Spy1487 | -
Trans Dodec-2-Enoyl-[Acp] Reductase | NAD + Dodecanoyl-ACP <=> (2E)-Dodecenoyl-[acp] + NADH + 2 H+ | cytosol | 1.3.1.9, 2.3.1.86 | spy:SPy_1751 | -
Fatty-Acid Synthase | D-3-Hydroxydodecanoyl-[acp] <=> H2O + (2E)-Dodecenoyl-[acp] | cytosol | 2.3.1.85, 2.3.1.86, 4.2.1.58 | spz:M5005_Spy1487 | -
2enoyl-acp reductase (c16:0) | NAD + hexadecanoyl-acp <=> (2E)-Hexadecenoyl-[acp] + NADH + H+ | cytosol | 1.3.1.9, 2.3.1.86 | spy:SPy_1751 | -
Fatty-Acid Synthase | 2 H+ + R-3-hydroxypalmitoyl-acyl-carrierprotein- <=> H2O + (2E)-Hexadecenoyl-[acp] | cytosol | 2.3.1.85, 2.3.1.86, 4.2.1.61 | spz:M5005_Spy1487 | -
Trans Oct-2-Enoyl-[Acp] Reductase | NAD + Octanoyl-ACP <=> (2E)-Octenoyl-[acp] + NADH + H+ | cytosol | 1.3.1.9, 2.3.1.86 | spy:SPy_1751 | -
Fatty-Acid Synthase | (R)-3-Hydroxyoctanoyl-[acyl-carrier protein] <=> H2O + (2E)-Octenoyl-[acp] | cytosol | 2.3.1.85, 2.3.1.86, 4.2.1.58 | spz:M5005_Spy1487 | -
2enoyl-acp reductase (c10:0) | NAD + Decanoyl-ACP <=> (2E)-Decenoyl-[acp] + NADH + 2 H+ | cytosol | 1.3.1.9, 2.3.1.86 | spy:SPy_1751 | -
decenoyl-[acyl-carrier-protein] delta2-trans-delta3-cis-isomerase | (2E)-Decenoyl-[acp] <=> cis-3-Decenoyl-[acyl-carrier protein] | cytosol | 5.3.3.14 | spy:SPy_1758 | -
Fatty-Acid Synthase | (R)-3-Hydroxydecanoyl-[acyl-carrier protein] <=> H2O + H+ + (2E)-Decenoyl-[acp] | cytosol | 2.3.1.85, 2.3.1.86, 4.2.1.58 | spz:M5005_Spy1487 | -
Trans Hex-2-Enoyl-[Acp]-Reductase | NAD + Hexanoyl-ACP <=> (2E)-Hexenoyl-[acp] + NADH + H+ | cytosol | 1.3.1.9, 2.3.1.86 | spy:SPy_1751 | -
Fatty-Acid Synthase | D-3-Hydroxyhexanoyl-[acp] <=> H2O + (2E)-Hexenoyl-[acp] | cytosol | 2.3.1.85, 2.3.1.86, 4.2.1.58 | spz:M5005_Spy1487 | -
Acyl-Coenzyme A Ligase | ATP + CoA + Palmitate => PPi + AMP + H+ + Palmitoyl-CoA | cytosol | 6.2.1.3 | bgm:CAL15_20670 or spz:M5005_Spy0433 | -

Genes: spy:SPy_1748, spy:SPy_1042, spy:SPy_1750, spy:SPy_1749, spy:SPy_0440, spy:SPy_1747, spy:SPy_1743, spy:SPy_1744, spy:SPy_1745, spy:SPy_1751, spy:SPy_1758, bgm:CAL15_20670, spz:M5005_Spy0433, spz:M5005_Spy1487